One subsystem of ih1_transposed_filled_constrained (YahyaFarooqi/AntiGEM), a genome-scale metabolic model of Bacillus subtilis subsp. subtilis str. 168: 4 reactions and 6 genes.
The model file names no subsystems; reactions are grouped by the subsystem or pathway that their identifiers have in BiGG, VMH, KEGG or MetaCyc, so a group may be only a fragment of its pathway.

reaction | equation | compartment | EC | gene rule | PMID
Alanine racemase | L-Alanine ⇌ D-Alanine | cytosol | 5.1.1.1 | alrA [BSU04640] | -
L-alanine transaminase | 2-Oxoglutarate + L-Alanine ⇌ L-Glutamate + Pyruvate | cytosol | 2.6.1.2 | yugH [BSU31400] | -
Aspartate transaminase | 2-Oxoglutarate + L-Aspartate ⇌ L-Glutamate + Oxaloacetate | cytosol | 2.6.1.1 | aspB [BSU22370] | -
Asparagine synthase (glutamine-hydrolysing) | L-Aspartate + ATP + L-Glutamine + H2O → AMP + L-Asparagine + L-Glutamate + H+ + Diphosphate | cytosol | 6.3.5.4 | asnB [BSU30540] or asnO [BSU10790] or asnH [BSU39920] | -

Subsystem: Alanine and Aspartate Metabolism